One subsystem of v4.1.2 (Halion1/dFBA-Y.lipo), a genome-scale metabolic model of Yarrowia lipolytica: 46 reactions and 30 genes.

- CTP + H+ + phosphatidate ⇌ diphosphate + CDP-diacylglycerol in the mitochondrial membrane. CDP-diacylglycerol synthase (EC 2.7.7.41), encoded by YALI0E14443g. Reaction included due to bidirectional BLAST with S. cerevisiae gene, collapsed lipid metabolism
- CDP-diacylglycerol + phosphatidylglycerol → H+ + CMP + cardiolipin in the mitochondrial membrane. cardiolipin synthase (EC 2.7.8.-), encoded by YALI0F23837g. Reaction included due to bidirectional BLAST with S. cerevisiae gene, collapsed lipid metabolism
- H2O + cardiolipin → H+ + monolysocardiolipin + fatty acid in the mitochondrial membrane. CL phospholipase (EC 3.5.1.-), encoded by YALI0D17842g. PMID 22345606. Reaction included due to bidirectional BLAST with S. cerevisiae gene, collapsed lipid metabolism
- phosphatidylcholine + monolysocardiolipin ⇌ cardiolipin + 1-acylglycerophosphocholine in the mitochondrial membrane. MLCL:PC acyltransferase (EC 2.3.1.23), encoded by YALI0C14036g. PMID 22345606. Reaction included due to bidirectional BLAST with S. cerevisiae gene, collapsed lipid metabolism
- glycerol 3-phosphate + CDP-diacylglycerol → H+ + CMP + 3-(3-sn-phosphatidyl)-sn-glycerol 1-phosphate in the mitochondrial membrane. phosphatidylglycerolphosphate synthase (EC 2.7.8.5), encoded by YALI0E14102g. Reaction included due to bidirectional BLAST with S. cerevisiae gene, collapsed lipid metabolism
- H2O + 3-(3-sn-phosphatidyl)-sn-glycerol 1-phosphate → phosphate + phosphatidylglycerol in the mitochondrial membrane. PGP phosphatase (EC 3.1.3.27), encoded by YALI0A14157g. PMID 22345606. Reaction included due to bidirectional BLAST with S. cerevisiae gene, collapsed lipid metabolism
- H2O + phosphatidylglycerol → H+ + glycerol 3-phosphate + diglyceride in the mitochondrial membrane. PG phospholipase C (EC 3.1.4.-), encoded by YALI0F08217g. PMID 22345606. Reaction included due to bidirectional BLAST with S. cerevisiae gene, collapsed lipid metabolism
- CDP-ethanolamine + diglyceride → H+ + CMP + phosphatidylethanolamine in the endoplasmic reticulum membrane. choline/ethanolaminephosphotransferase (EC 2.7.8.1), encoded by YALI0C10989g. Reaction included due to bidirectional BLAST with S. cerevisiae gene, collapsed lipid metabolism
- S-adenosyl-L-methionine + phosphatidylethanolamine → H+ + S-adenosyl-L-homocysteine + phosphatidyl-N-methylethanolamine in the endoplasmic reticulum membrane. phosphatidylethanolamine methyltransferase (EC 2.1.1.17), encoded by YALI0E06061g or YALI0E12441g. Reaction included due to bidirectional BLAST with S. cerevisiae gene, collapsed lipid metabolism
- S-adenosyl-L-methionine + phosphatidyl-N-methylethanolamine → H+ + S-adenosyl-L-homocysteine + phosphatidyl-N,N-dimethylethanolamine in the endoplasmic reticulum membrane. phospholipid methyltransferase (EC 2.1.1.71), encoded by YALI0E12441g. Reaction included due to bidirectional BLAST with S. cerevisiae gene, collapsed lipid metabolism
- S-adenosyl-L-methionine + phosphatidyl-N,N-dimethylethanolamine → H+ + S-adenosyl-L-homocysteine + phosphatidylcholine in the endoplasmic reticulum membrane. phospholipid methyltransferase (EC 2.1.1.71), encoded by YALI0E12441g. Reaction included due to bidirectional BLAST with S. cerevisiae gene, collapsed lipid metabolism
- H2O + phosphatidylcholine → H+ + 1-acylglycerophosphocholine + fatty acid in the endoplasmic reticulum membrane. PC phospholipase B (EC 3.1.1.5), encoded by YALI0B11044g. PMID 22345606. Reaction included due to bidirectional BLAST with S. cerevisiae gene, collapsed lipid metabolism
- H2O + 1-acylglycerophosphocholine → H+ + sn-glycero-3-phosphocholine + fatty acid in the endoplasmic reticulum membrane. LPC phospholipase B (EC 3.1.1.5), encoded by YALI0B11044g. PMID 22345606. Reaction included due to bidirectional BLAST with S. cerevisiae gene, collapsed lipid metabolism
- CDP-choline + diglyceride → H+ + CMP + phosphatidylcholine in the endoplasmic reticulum membrane. cholinephosphotransferase (EC 2.7.8.2), encoded by YALI0C10989g. Reaction included due to bidirectional BLAST with S. cerevisiae gene, collapsed lipid metabolism
- ATP + ethanolamine → ADP + H+ + O-phosphoethanolamine in the cytoplasm. ethanolamine kinase (EC 2.7.1.32, 2.7.1.82), encoded by YALI0E16907g. PMID 9506987. KEGG R01468. Reaction included due to orthology with S. cerevisiae gene, added by getModelFromHomology
- CTP + H+ + O-phosphoethanolamine → CDP-ethanolamine + diphosphate in the cytoplasm. phosphoethanolamine cytidyltransferase (EC 2.7.7.14), encoded by YALI0C06303g. KEGG R02038. Reaction included due to orthology with S. cerevisiae gene, added by getModelFromHomology
- dihydroxyacetone phosphate + H+ + NADH → glycerol 3-phosphate + NAD in the cytoplasm. glycerol-3-phosphate dehydrogenase (NAD) (EC 1.1.1.8), encoded by YALI0B02948g. PMID 8196651. KEGG R00842. Reaction included due to orthology and bidirectional BLAST with S. cerevisiae gene, added by getModelFromHomology
- dihydroxyacetone phosphate + acyl-CoA → CoA + acylglycerone phosphate in the endoplasmic reticulum membrane. glycerol-3-phosphate/dihydroxyacetone phosphate acyltransferase (EC 2.3.1.42), encoded by YALI0C00209g. Reaction included due to bidirectional BLAST with S. cerevisiae gene, collapsed lipid metabolism
- dihydroxyacetone phosphate + acyl-CoA → CoA + acylglycerone phosphate in the lipid particle. glycerol-3-phosphate/dihydroxyacetone phosphate acyltransferase (EC 2.3.1.42), encoded by YALI0C00209g. Reaction included due to bidirectional BLAST with S. cerevisiae gene, collapsed lipid metabolism
- H+ + NADPH + acylglycerone phosphate ⇌ NADP(+) + 1-acyl-sn-glycerol 3-phosphate in the lipid particle. acyldihydroxyacetonephosphate reductase, no gene assigned. Reaction curated by previous model reconstruction (iNL895, iYL619_PCP, etc.)
- glycerol 3-phosphate + acyl-CoA → CoA + 1-acyl-sn-glycerol 3-phosphate in the endoplasmic reticulum membrane. glycerol-3-phosphate/dihydroxyacetone phosphate acyltransferase (EC 2.3.1.15), encoded by YALI0C00209g. Reaction included due to bidirectional BLAST with S. cerevisiae gene, collapsed lipid metabolism
- H2O + sn-glycero-3-phosphocholine → choline + glycerol 3-phosphate + H+ in the cytoplasm. glycerophosphodiester phosphodiesterase (glycerophosphocholine) (EC 3.1.4.46), encoded by YALI0E32791g. PMID 16141200. KEGG R01030. Reaction included due to orthology with S. cerevisiae gene, added by getModelFromHomology
- ATP + choline → ADP + choline phosphate + H+ in the cytoplasm. choline kinase (EC 2.7.1.32), encoded by YALI0E16907g. PMID 10329685. KEGG R01021. Reaction included due to orthology with S. cerevisiae gene, added by getModelFromHomology
- choline phosphate + CTP + H+ → CDP-choline + diphosphate in the cytoplasm. choline phosphate cytididyltransferase (EC 2.7.7.15), encoded by YALI0D18271g. KEGG R01890. Reaction included due to orthology and bidirectional BLAST with S. cerevisiae gene, added by getModelFromHomology
- H+ + phosphatidyl-L-serine → CO2 + phosphatidylethanolamine in the mitochondrial membrane. phosphatidylserine decarboxylase (EC 4.1.1.65), encoded by YALI0D21604g. Reaction included due to bidirectional BLAST with S. cerevisiae gene, collapsed lipid metabolism
- H+ + phosphatidyl-L-serine → CO2 + phosphatidylethanolamine in the Golgi membrane. phosphatidylserine decarboxylase (EC 4.1.1.65), encoded by YALI0D03480g. Reaction included due to bidirectional BLAST with S. cerevisiae gene, collapsed lipid metabolism
- H+ + phosphatidyl-L-serine → CO2 + phosphatidylethanolamine in the vacuolar membrane. phosphatidylserine decarboxylase (EC 4.1.1.65), encoded by YALI0D03480g. Reaction included due to bidirectional BLAST with S. cerevisiae gene, collapsed lipid metabolism
- H2O + phosphatidylcholine → choline + H+ + phosphatidate in the cell envelope. phospholipase D, encoded by YALI0E18898g. Reaction included due to bidirectional BLAST with S. cerevisiae gene, collapsed lipid metabolism
- CTP + diglyceride → H+ + CDP + phosphatidate in the endoplasmic reticulum membrane. DAG kinase (EC 2.7.1.174), encoded by YALI0F19052g. PMID 22345606. Reaction included due to bidirectional BLAST with S. cerevisiae gene, collapsed lipid metabolism
- H+ + CTP + phosphatidate ⇌ diphosphate + CDP-diacylglycerol in the endoplasmic reticulum membrane. CDP-diacylglycerol synthase (EC 2.7.7.41), encoded by YALI0E14443g. Reaction included due to bidirectional BLAST with S. cerevisiae gene, collapsed lipid metabolism
- myo-inositol + CDP-diacylglycerol → H+ + CMP + 1-phosphatidyl-1D-myo-inositol in the endoplasmic reticulum membrane. phosphatidylinositol synthase (EC 2.7.8.11), encoded by YALI0F20328g. Reaction included due to bidirectional BLAST with S. cerevisiae gene, collapsed lipid metabolism
- L-serine + CDP-diacylglycerol → H+ + CMP + phosphatidyl-L-serine in the endoplasmic reticulum membrane. PS synthase (EC 2.7.8.8), encoded by YALI0D08514g. Reaction included due to bidirectional BLAST with S. cerevisiae gene, collapsed lipid metabolism
- H2O + phosphatidylcholine → H+ + 1-acylglycerophosphocholine + fatty acid in the cell envelope. PC phospholipase B (EC 3.1.1.5), encoded by YALI0E16060g or YALI0D08206g or YALI0B01771g or YALI0E22462g. PMID 22345606. Reaction included due to bidirectional BLAST with S. cerevisiae gene, collapsed lipid metabolism
- H2O + 1-acylglycerophosphocholine → H+ + sn-glycero-3-phosphocholine + fatty acid in the cell envelope. LPC phospholipase B (EC 3.1.1.5), encoded by YALI0E16060g or YALI0D08206g or YALI0B01771g or YALI0E22462g. PMID 22345606. Reaction included due to bidirectional BLAST with S. cerevisiae gene, collapsed lipid metabolism
- H2O + phosphatidylethanolamine → H+ + fatty acid + 1-acylglycerophosphoethanolamine in the cell envelope. PE phospholipase B (EC 3.1.1.5), encoded by YALI0E16060g or YALI0D08206g or YALI0B01771g or YALI0E22462g. PMID 22345606. Reaction included due to bidirectional BLAST with S. cerevisiae gene, collapsed lipid metabolism
- H2O + 1-acylglycerophosphoethanolamine → H+ + sn-glycero-3-phosphoethanolamine + fatty acid in the cell envelope. LPE phospholipase B (EC 3.1.1.5), encoded by YALI0E16060g or YALI0D08206g or YALI0B01771g or YALI0E22462g. PMID 22345606. Reaction included due to bidirectional BLAST with S. cerevisiae gene, collapsed lipid metabolism
- H2O + phosphatidyl-L-serine → H+ + fatty acid + 1-acylglycerophosphoserine in the cell envelope. PS phospholipase B (EC 3.1.1.5), encoded by YALI0E16060g or YALI0D08206g or YALI0B01771g or YALI0E22462g. PMID 22345606. Reaction included due to bidirectional BLAST with S. cerevisiae gene, collapsed lipid metabolism
- H2O + 1-acylglycerophosphoserine → H+ + sn-glycero-3-phosphoserine + fatty acid in the cell envelope. LPS phospholipase B (EC 3.1.1.5), encoded by YALI0E16060g or YALI0D08206g or YALI0B01771g or YALI0E22462g. PMID 22345606. Reaction included due to bidirectional BLAST with S. cerevisiae gene, collapsed lipid metabolism
- H2O + 1-phosphatidyl-1D-myo-inositol → H+ + fatty acid + 1-acylglycerophosphoinositol in the cell envelope. PI phospholipase B (EC 3.1.1.5), encoded by YALI0E16060g or YALI0D08206g or YALI0B01771g or YALI0E22462g. PMID 22345606. Reaction included due to bidirectional BLAST with S. cerevisiae gene, collapsed lipid metabolism
- H2O + 1-acylglycerophosphoinositol → H+ + 1-(sn-glycero-3-phospho)-1D-myo-inositol + fatty acid in the cell envelope. LPI phospholipase B (EC 3.1.1.5), encoded by YALI0E16060g or YALI0D08206g or YALI0B01771g or YALI0E22462g. PMID 22345606. Reaction included due to bidirectional BLAST with S. cerevisiae gene, collapsed lipid metabolism
- H2O + 1,2-diacylglycerol 3-diphosphate → phosphate + H+ + phosphatidate in the vacuolar membrane. DGPP phosphatase (EC 3.1.3.4, 3.1.3.81), encoded by YALI0B14531g. PMID 22345606. Reaction included due to bidirectional BLAST with S. cerevisiae gene, collapsed lipid metabolism
- H2O + 1-acyl-sn-glycerol 3-phosphate → phosphate + 1-monoglyceride in the vacuolar membrane. lysoPA phosphatase, vacuolar membrane (EC 3.1.3.4, 3.1.3.81), encoded by YALI0B14531g. PMID 22345606. Reaction included due to bidirectional BLAST with S. cerevisiae gene, collapsed lipid metabolism
- H2O + phosphatidylcholine → H+ + fatty acid + 1-acylglycerophosphocholine in the lipid particle. PC phospholipase A2, lipid particle (EC 3.1.1.3), encoded by YALI0F10010g. PMID 22345606. Reaction included due to bidirectional BLAST with S. cerevisiae gene, collapsed lipid metabolism
- H2O + phosphatidylethanolamine → H+ + fatty acid + 1-acylglycerophosphoethanolamine in the lipid particle. PE phospholipase A2, lipid particle (EC 3.1.1.3), encoded by YALI0F10010g. PMID 22345606. Reaction included due to bidirectional BLAST with S. cerevisiae gene, collapsed lipid metabolism
- FAD + glycerol 3-phosphate → dihydroxyacetone phosphate + FADH2 in the mitochondrion. glycerol-3-phosphate dehydrogenase (fad) (EC 1.1.5.3), encoded by YALI0B13970g. KEGG R00848. Reaction included due to orthology and bidirectional BLAST with S. cerevisiae gene, added by getModelFromHomology
- dihydroxyacetone phosphate + H+ + NADH → glycerol 3-phosphate + NAD in the mitochondrion. glycerol-3-phosphate dehydrogenase (NAD) (EC 1.1.1.8), encoded by YALI0B02948g. KEGG R00842. Reaction included due to orthology and bidirectional BLAST with S. cerevisiae gene, added by getModelFromHomology

Subsystem: Glycerophospholipid metabolism